One subsystem of AGORA2 Staphylococcus aureus O11, a genome-scale metabolic model of Staphylococcus aureus O11, version 2.01: 180 reactions and 147 genes (part 1 of 2).

1. 2-Oxobutanoate transport via proton symport, reversible
   2-Oxobutanoate [extracellular space] + H+ [extracellular space] ⇌ 2-Oxobutanoate [cytosol] + H+ [cytosol]

2. Acetaldehyde Reversible Transport
   Acetaldehyde [extracellular space] ⇌ Acetaldehyde [cytosol]

3. N-Acetyl-D-glucosamine transport via PEP:Pyr PTS, EC 2.7.1.69
   N-acetyl-D-glucosamine [extracellular space] + Phosphoenolpyruvate [cytosol] → N-acetyl-D-glucosamine 6-phosphate(2-) [cytosol] + Pyruvate [cytosol]
   Genes: (SaO11_01576 or SaO11_00211) and (SaO11_00211 or SaO11_01576) and SaO11_00968 and unknown gene

4. N-acetylneuraminic acid uptake via ABC transporter
   N-acetylneuraminate [extracellular space] + ATP [cytosol] + H2O [cytosol] → N-acetylneuraminate [cytosol] + ADP [cytosol] + H+ [cytosol] + phosphate [cytosol]

5. R acetoin diffusion
   (R)-Acetoin [extracellular space] ⇌ (R)-Acetoin [cytosol]

6. acetate transporter
   Acetate [extracellular space] ⇌ Acetate [cytosol]

7. Adenosine Transport Cnt3
   Adenosine [extracellular space] + H+ [extracellular space] ⇌ Adenosine [cytosol] + H+ [cytosol]
   Genes: SaO11_00501

8. 2-oxoglutarate reversible transport via symport
   2-Oxoglutarate [extracellular space] + H+ [extracellular space] ⇌ 2-Oxoglutarate [cytosol] + H+ [cytosol]
   Genes: SaO11_02470

9. L-alanyl-L-aspartate transport via ABC system
   L-alanyl-L-aspartate [extracellular space] + ATP [cytosol] + H2O [cytosol] → ADP [cytosol] + L-alanyl-L-aspartate [cytosol] + H+ [cytosol] + phosphate [cytosol]
   Genes: (SaO11_00876 or SaO11_00880) or (SaO11_00874 or SaO11_00882) or (SaO11_00879 or SaO11_00875) or SaO11_02259 or (SaO11_00877 or SaO11_00182 or SaO11_00878)

10. L-alanyl-L-glutamine transport via ABC system
   L-alanyl-L-glutamine [extracellular space] + ATP [cytosol] + H2O [cytosol] → ADP [cytosol] + L-alanyl-L-glutamine [cytosol] + H+ [cytosol] + phosphate [cytosol]
   Genes: (SaO11_00876 or SaO11_00880) or (SaO11_00882 or SaO11_00874) or (SaO11_00875 or SaO11_00879) or SaO11_02259 or (SaO11_00877 or SaO11_00182 or SaO11_00878)

11. L-alanyl-L-glutamate transport via ABC system
   L-alanyl-L-glutamate [extracellular space] + ATP [cytosol] + H2O [cytosol] → ADP [cytosol] + L-alanyl-L-glutamate [cytosol] + H+ [cytosol] + phosphate [cytosol]
   Genes: (SaO11_00876 or SaO11_00880) or (SaO11_00874 or SaO11_00882) or (SaO11_00875 or SaO11_00879) or SaO11_02259 or (SaO11_00878 or SaO11_00877 or SaO11_00182)

12. L-alanylglycine transport via ABC system
   L-alanylglycine [extracellular space] + ATP [cytosol] + H2O [cytosol] → ADP [cytosol] + L-alanylglycine [cytosol] + H+ [cytosol] + phosphate [cytosol]
   Genes: (SaO11_00876 or SaO11_00880) or (SaO11_00874 or SaO11_00882) or (SaO11_00879 or SaO11_00875) or SaO11_02259 or (SaO11_00878 or SaO11_00877 or SaO11_00182)

13. L-alanyl-L-histidine transport via ABC system
   L-alanyl-L-histidine [extracellular space] + ATP [cytosol] + H2O [cytosol] → ADP [cytosol] + L-alanyl-L-histidine [cytosol] + H+ [cytosol] + phosphate [cytosol]
   Genes: (SaO11_00880 or SaO11_00876) or (SaO11_00874 or SaO11_00882) or (SaO11_00875 or SaO11_00879) or SaO11_02259 or (SaO11_00878 or SaO11_00182 or SaO11_00877)

14. L-alanyl-L-leucine transport via ABC system
   L-alanyl-L-leucine [extracellular space] + ATP [cytosol] + H2O [cytosol] → ADP [cytosol] + L-alanyl-L-leucine [cytosol] + H+ [cytosol] + phosphate [cytosol]
   Genes: (SaO11_00876 or SaO11_00880) or (SaO11_00874 or SaO11_00882) or (SaO11_00879 or SaO11_00875) or SaO11_02259 or (SaO11_00878 or SaO11_00877 or SaO11_00182)

15. Transport of Alanine via Pat4
   L-alanine [extracellular space] ⇌ L-alanine [cytosol]
   Genes: 948561.3.391.peg or 948561.3.1491.peg

16. L-alanyl-L-threonine transport via ABC system
   L-alanyl-L-threonine [extracellular space] + ATP [cytosol] + H2O [cytosol] → ADP [cytosol] + L-alanyl-L-threonine [cytosol] + H+ [cytosol] + phosphate [cytosol]
   Genes: (SaO11_00876 or SaO11_00880) or (SaO11_00874 or SaO11_00882) or (SaO11_00875 or SaO11_00879) or SaO11_02259 or (SaO11_00877 or SaO11_00182 or SaO11_00878)

17. L-alanine transport in via proton symport
   L-alanine [extracellular space] + H+ [extracellular space] → L-alanine [cytosol] + H+ [cytosol]
   Genes: SaO11_01240

18. Alanine-Sodium Symporter
   L-alanine [extracellular space] + Sodium [extracellular space] → L-alanine [cytosol] + Sodium [cytosol]
   Genes: SaO11_00900

19. arbutin transport via PEP:Pyr PTS
   Arbutin [extracellular space] + Phosphoenolpyruvate [cytosol] → Arbutin 6-phosphate [cytosol] + Pyruvate [cytosol]
   Genes: unknown gene and SaO11_00968 and unknown genes

20. L-arginine transport via ABC system, EC 3.6.3.21
   L-arginine [extracellular space] + ATP [cytosol] + H2O [cytosol] → ADP [cytosol] + L-arginine [cytosol] + H+ [cytosol] + phosphate [cytosol]
   Genes: 948561.3.2172_30.peg

21. Y+Lat2 Utilized Transport
   L-arginine [extracellular space] + Ornithine [cytosol] ⇌ L-arginine [cytosol] + Ornithine [extracellular space]
   Genes: 948561.3.1433.peg or 948561.3.6.peg

22. arsenobetaine transport in via ABC system
   Arsenobetaine [extracellular space] + ATP [cytosol] + H2O [cytosol] → ADP [cytosol] + Arsenobetaine [cytosol] + H+ [cytosol] + phosphate [cytosol]
   Genes: unknown genes and SaO11_00698

23. arsenobetaine transport in via proton symport
   Arsenobetaine [extracellular space] + H+ [extracellular space] ⇌ Arsenobetaine [cytosol] + H+ [cytosol]
   Genes: SaO11_01989 or SaO11_01233

24. arsenite transport via diffusion
   arsenite [extracellular space] ⇌ arsenite [cytosol]
   Genes: SaO11_01620

25. Arsenate transport via permease
   arsenate [extracellular space] ⇌ arsenate [cytosol]
   Genes: SaO11_01620

26. L-aspartate reversible transport via proton symport
   L-aspartate [extracellular space] + H+ [extracellular space] ⇌ L-aspartate [cytosol] + H+ [cytosol]
   Genes: SaO11_02185

27. Biotin transport via ABC system
   ATP [cytosol] + Biotin [extracellular space] + H2O [cytosol] → ADP [cytosol] + Biotin [cytosol] + H+ [cytosol] + phosphate [cytosol]
   Genes: 948561.3.1127_16.peg

28. Benzamide transport via proton symport
   Benzamide [extracellular space] + H+ [extracellular space] ⇌ Benzamide [cytosol] + H+ [cytosol]

29. beta-glucuronidase reaction product export Benzoate
   benzoate [cytosol] → benzoate [extracellular space]

30. Calcium transport via proton antiport, irreversible
   calcium(2+) [extracellular space] + H+ [cytosol] → calcium(2+) [cytosol] + H+ [extracellular space]

31. cadmium transport out via ABC system, EC 3.6.3.3, 3.6.3.46
   ATP [cytosol] + Cadmium [cytosol] + H2O [cytosol] → ADP [cytosol] + Cadmium [extracellular space] + H+ [cytosol] + phosphate [cytosol]
   Genes: SaO11_02335

32. L-cysteinylglycine transport via ABC system
   ATP [cytosol] + L-cysteinylglycine [extracellular space] + H2O [cytosol] → ADP [cytosol] + L-cysteinylglycine [cytosol] + H+ [cytosol] + phosphate [cytosol]
   Genes: (SaO11_00876 or SaO11_00880) or (SaO11_00882 or SaO11_00874) or (SaO11_00879 or SaO11_00875) or SaO11_02259 or (SaO11_00878 or SaO11_00182 or SaO11_00877)

33. choline transport via ABC system
   ATP [cytosol] + Choline [extracellular space] + H2O [cytosol] → ADP [cytosol] + Choline [cytosol] + H+ [cytosol] + phosphate [cytosol]
   Genes: SaO11_02242 and SaO11_02241 and SaO11_02243 and SaO11_02244

34. choline transport via proton symport, reversible
   Choline [extracellular space] + H+ [extracellular space] ⇌ Choline [cytosol] + H+ [cytosol]
   Genes: SaO11_02392

35. Choline ABC transport
   ATP [cytosol] + Choline sulfate [extracellular space] + H2O [cytosol] → ADP [cytosol] + Choline sulfate [cytosol] + H+ [cytosol] + phosphate [cytosol]
   Genes: SaO11_02244 and SaO11_02243 and SaO11_02242 and SaO11_02241

36. CO2 Transporter via Diffusion
   CO2 [extracellular space] ⇌ CO2 [cytosol]

37. cobalt transport in/out via permease (no H+)
   Co2+ [cytosol] ⇌ Co2+ [extracellular space]
   Genes: SaO11_02146 or SaO11_02179

38. L-carnitine transport via ABC system
   ATP [cytosol] + L-Carnitine [extracellular space] + H2O [cytosol] → ADP [cytosol] + L-Carnitine [cytosol] + H+ [cytosol] + phosphate [cytosol]
   Genes: SaO11_02244 and SaO11_02243 and SaO11_02241 and SaO11_02242

39. Crotono-betaine ABC transport
   ATP [cytosol] + crotonobetaine [extracellular space] + H2O [cytosol] → ADP [cytosol] + crotonobetaine [cytosol] + H+ [cytosol] + phosphate [cytosol]
   Genes: SaO11_00698 and unknown genes

40. L-cysteine transport via ABC system, EC 3.6.3.21
   ATP [cytosol] + L-cysteine [extracellular space] + H2O [cytosol] → ADP [cytosol] + L-cysteine [cytosol] + H+ [cytosol] + phosphate [cytosol]
   Genes: SaO11_02212

41. Cytidine Transport in via Proton Symport, Reversible
   Cytidine [extracellular space] + H+ [extracellular space] ⇌ Cytidine [cytosol] + H+ [cytosol]
   Genes: SaO11_00501

42. diacetyl transport out via proton antiport
   Diacetyl [cytosol] + H+ [extracellular space] → Diacetyl [extracellular space] + H+ [cytosol]

43. deoxyadenosine transport in via proton symport reversible
   2-deoxyadenosine [extracellular space] + H+ [extracellular space] ⇌ 2-deoxyadenosine [cytosol] + H+ [cytosol]
   Genes: SaO11_00501 and unknown gene

44. D-Alanine Transport via Proton Symport
   D-alanine [extracellular space] + H+ [extracellular space] ⇌ D-alanine [cytosol] + H+ [cytosol]
   Genes: (SaO11_01548 or SaO11_02234) or SaO11_01240 or (unknown gene and (SaO11_02234 or SaO11_01548))

45. deoxycytidine transport in via proton symport reversible
   Deoxycytidine [extracellular space] + H+ [extracellular space] ⇌ Deoxycytidine [cytosol] + H+ [cytosol]
   Genes: SaO11_00501

46. Gemcitabine (2,2-difluorodeoxycytidine) Purine nucleoside ABC transporter
   ATP [cytosol] + Gemcitabine [extracellular space] + H2O [cytosol] → ADP [cytosol] + Gemcitabine [cytosol] + H+ [cytosol] + phosphate [cytosol]

47. 2,2-Difluorodeoxyuridine export
   2,2-Difluorodeoxyuridine [cytosol] → 2,2-Difluorodeoxyuridine [extracellular space]

48. deoxyguanosine transport in via proton symport
   Deoxyguanosine [extracellular space] + H+ [extracellular space] → Deoxyguanosine [cytosol] + H+ [cytosol]
   Genes: SaO11_00501

49. deoxyinosine transport in via proton symport
   Deoxyinosine [extracellular space] + H+ [extracellular space] → Deoxyinosine [cytosol] + H+ [cytosol]
   Genes: SaO11_00501

50. Deoxyribose transport via ABC system
   ATP [cytosol] + 2-deoxy-D-ribose [extracellular space] + H2O [cytosol] → ADP [cytosol] + 2-deoxy-D-ribose [cytosol] + H+ [cytosol] + phosphate [cytosol]
   Genes: unknown genes and SaO11_00215

51. d_Serine transport via proton symport
   H+ [extracellular space] + D-serine [extracellular space] ⇌ H+ [cytosol] + D-serine [cytosol]
   Genes: SaO11_02234 or SaO11_01548

52. deoxyuridine transport in via proton symport
   Deoxyuridine [extracellular space] + H+ [extracellular space] → Deoxyuridine [cytosol] + H+ [cytosol]
   Genes: SaO11_00501

53. D-Lactate Transport via Proton Symport
   H+ [extracellular space] + D-lactate [extracellular space] ⇌ H+ [cytosol] + D-lactate [cytosol]

54. ethanol reversible transport via proton symport
   Ethanol [extracellular space] + H+ [extracellular space] ⇌ Ethanol [cytosol] + H+ [cytosol]

55. Fucose 1-phosphate transport via phosphate antiport
   L-Fucose 1-phosphate [extracellular space] + 2 phosphate [cytosol] ⇌ L-Fucose 1-phosphate [cytosol] + 2 phosphate [extracellular space]
   Genes: SaO11_00166

56. iron (II) transport via ABC system
   ATP [cytosol] + Fe2+ [extracellular space] + H2O [cytosol] → ADP [cytosol] + Fe2+ [cytosol] + H+ [cytosol] + phosphate [cytosol]
   Genes: SaO11_02361 or SaO11_02328

57. iron (III) transport via ABC system, EC 3.6.3.30
   ATP [cytosol] + Fe3+ [extracellular space] + H2O [cytosol] → ADP [cytosol] + Fe3+ [cytosol] + H+ [cytosol] + phosphate [cytosol]

58. iron III transport
   Fe3+ [extracellular space] → Fe3+ [cytosol]
   Genes: SaO11_00343 and SaO11_00344

59. Ferrichrome transport via ABC module
   ATP [cytosol] + Ferrichrome [extracellular space] + H2O [cytosol] → ADP [cytosol] + Ferrichrome [cytosol] + H+ [cytosol] + phosphate [cytosol]
   Genes: (SaO11_00711 and SaO11_00712 and (SaO11_00709 or SaO11_00710)) or (unknown gene and SaO11_00628 and unknown genes or (SaO11_01980 and SaO11_01979) or (SaO11_01981 or SaO11_00924 or SaO11_00074)

60. iron (III) dicitrate transport via ABC system
   ATP [cytosol] + 2 Citrate [extracellular space] + Fe3+ [extracellular space] + H2O [cytosol] → ADP [cytosol] + 2 Citrate [cytosol] + Fe3+ [cytosol] + H+ [cytosol] + phosphate [cytosol]
   Genes: SaO11_00592

61. Folate Transport by ABCa11
   ATP [cytosol] + Folate [cytosol] + H2O [cytosol] → ADP [cytosol] + Folate [extracellular space] + H+ [cytosol] + phosphate [cytosol]
   Genes: 948561.3.1186_27.peg or 948561.3.1187_27.peg or 948561.3.1188_26.peg

62. formate transport in via proton symport
   Formate [extracellular space] + H+ [extracellular space] ⇌ Formate [cytosol] + H+ [cytosol]
   Genes: SaO11_02202 or SaO11_00253

63. D-fructose transport via PEP:Pyr PTS
   D-Fructose [extracellular space] + Phosphoenolpyruvate [cytosol] → D-Fructose 1-phosphate [cytosol] + Pyruvate [cytosol]
   Genes: SaO11_00677 and unknown gene and SaO11_00968 and SaO11_00677 and SaO11_00677

64. Glucose-6-phosphate transport via phosphate antiport
   D-Glucose 6-phosphate [extracellular space] + 2 phosphate [cytosol] → D-Glucose 6-phosphate [cytosol] + 2 phosphate [extracellular space]
   Genes: SaO11_00166

65. Galactitol transport via PEP:Pyr PTS
   galactitol [extracellular space] + Phosphoenolpyruvate [cytosol] → Galactitol 1-phosphate [cytosol] + Pyruvate [cytosol]
   Genes: SaO11_00968 and unknown gene and SaO11_00192 and SaO11_00191 and SaO11_00190

66. D-galactose transport via ABC system, EC 3.6.3.17
   ATP [cytosol] + D-Galactose [extracellular space] + H2O [cytosol] → ADP [cytosol] + D-Galactose [cytosol] + H+ [cytosol] + phosphate [cytosol]

67. D-glucosamine transport via PEP:Pyr PTS
   D-Glucosamine [extracellular space] + Phosphoenolpyruvate [cytosol] → D-Glucosamine 6-phosphate [cytosol] + Pyruvate [cytosol]
   Genes: unknown gene and SaO11_00968

68. gbbtn[c] ABC transport
   ATP [cytosol] + gamma-butyrobetaine [extracellular space] + H2O [cytosol] → ADP [cytosol] + gamma-butyrobetaine [cytosol] + H+ [cytosol] + phosphate [cytosol]
   Genes: unknown gene and SaO11_00698 and unknown gene

69. D-gluconate transport via proton symport, reversible
   D-gluconate [extracellular space] + H+ [extracellular space] ⇌ D-gluconate [cytosol] + H+ [cytosol]
   Genes: SaO11_02285

70. D-glucose transport via ABC system, EC 3.6.3.17
   ATP [cytosol] + D-glucose [extracellular space] + H2O [cytosol] → ADP [cytosol] + D-glucose [cytosol] + H+ [cytosol] + phosphate [cytosol]

71. D-glucose transport via PEP:Pyr PTS
   D-glucose [extracellular space] + Phosphoenolpyruvate [cytosol] → D-Glucose 6-phosphate [cytosol] + Pyruvate [cytosol]
   Genes: ((SaO11_02316 or SaO11_00143) and (SaO11_00143 or SaO11_01301 or SaO11_02316) and (SaO11_02316 or SaO11_00143)) or ((SaO11_02316 or SaO11_00143) and (SaO11_00143 or SaO11_01301 or SaO11_02316) and (SaO11_00143 or SaO11_02316) and unknown gene and SaO11_00968) or (SaO11_00187 and SaO11_00187)

72. L-glutamine transport via ABC system, EC 3.6.3.21
   ATP [cytosol] + L-glutamine [extracellular space] + H2O [cytosol] → ADP [cytosol] + L-glutamine [cytosol] + H+ [cytosol] + phosphate [cytosol]
   Genes: 948561.3.2173_24.peg

73. L-glutamate transport via ABC system, EC 3.6.3.21
   ATP [cytosol] + L-glutamate [extracellular space] + H2O [cytosol] → ADP [cytosol] + L-glutamate [cytosol] + H+ [cytosol] + phosphate [cytosol]
   Genes: SaO11_01680

74. L-glutamate transport via proton symport, reversible
   L-glutamate [extracellular space] + H+ [extracellular space] ⇌ L-glutamate [cytosol] + H+ [cytosol]
   Genes: SaO11_02185

75. Glycyl-L-asparagine transport via ABC system
   ATP [cytosol] + Glycyl-L-asparagine [extracellular space] + H2O [cytosol] → ADP [cytosol] + Glycyl-L-asparagine [cytosol] + H+ [cytosol] + phosphate [cytosol]
   Genes: (SaO11_00876 or SaO11_00880) or (SaO11_00882 or SaO11_00874) or (SaO11_00875 or SaO11_00879) or SaO11_02259 or (SaO11_00878 or SaO11_00182 or SaO11_00877)

76. Glycyl-L-aspartate transport via ABC system
   ATP [cytosol] + Glycyl-L-aspartate [extracellular space] + H2O [cytosol] → ADP [cytosol] + Glycyl-L-aspartate [cytosol] + H+ [cytosol] + phosphate [cytosol]
   Genes: (SaO11_00876 or SaO11_00880) or (SaO11_00874 or SaO11_00882) or (SaO11_00875 or SaO11_00879) or SaO11_02259 or (SaO11_00877 or SaO11_00182 or SaO11_00878)

77. Glycine betaine transport via ABC system
   ATP [cytosol] + glycine betaine [extracellular space] + H2O [cytosol] → ADP [cytosol] + glycine betaine [cytosol] + H+ [cytosol] + phosphate [cytosol]
   Genes: (unknown gene and SaO11_00698 and unknown gene) or SaO11_00698

78. Glycine betaine transport via proton symport, reversible
   glycine betaine [extracellular space] + H+ [extracellular space] ⇌ glycine betaine [cytosol] + H+ [cytosol]
   Genes: SaO11_01989 or SaO11_01233

79. glycerol-3-phosphate transport in via proton symport irreversible
   Glycerol 3-phosphate [extracellular space] + H+ [extracellular space] → Glycerol 3-phosphate [cytosol] + H+ [cytosol]
   Genes: SaO11_00337

80. Gly-Cys ABC transporter
   ATP [cytosol] + Gly-Cys [extracellular space] + H2O [cytosol] → ADP [cytosol] + Gly-Cys [cytosol] + H+ [cytosol] + phosphate [cytosol]
   Genes: (SaO11_00876 or SaO11_00880) or (SaO11_00874 or SaO11_00882) or (SaO11_00875 or SaO11_00879) or SaO11_02259 or (SaO11_00877 or SaO11_00182 or SaO11_00878)

81. Glycerol Transport via Channel
   Glycerol [cytosol] ⇌ Glycerol [extracellular space]
   Genes: SaO11_01182

82. Glycyl-L-glutamine transport via ABC system
   ATP [cytosol] + Glycyl-L-glutamine [extracellular space] + H2O [cytosol] → ADP [cytosol] + Glycyl-L-glutamine [cytosol] + H+ [cytosol] + phosphate [cytosol]
   Genes: (SaO11_00880 or SaO11_00876) or (SaO11_00882 or SaO11_00874) or (SaO11_00875 or SaO11_00879) or SaO11_02259 or (SaO11_00878 or SaO11_00877 or SaO11_00182)

83. Glycyl-L-glutamate transport via ABC system
   ATP [cytosol] + Glycyl-L-glutamate [extracellular space] + H2O [cytosol] → ADP [cytosol] + Glycyl-L-glutamate [cytosol] + H+ [cytosol] + phosphate [cytosol]
   Genes: (SaO11_00880 or SaO11_00876) or (SaO11_00874 or SaO11_00882) or (SaO11_00879 or SaO11_00875) or SaO11_02259 or (SaO11_00878 or SaO11_00182 or SaO11_00877)

84. Transport of Glycylleucine by the Apical Pept1 Amino Acid Transporters
   Glycylleucine [extracellular space] + H+ [extracellular space] → Glycylleucine [cytosol] + H+ [cytosol]
   Genes: (SaO11_00880 or SaO11_00876) or (SaO11_00882 or SaO11_00874) or (SaO11_00879 or SaO11_00875) or SaO11_02259 or (SaO11_00878 or SaO11_00877 or SaO11_00182)

85. Glycyl-L-methionine transport via ABC system
   ATP [cytosol] + Glycyl-L-methionine [extracellular space] + H2O [cytosol] → ADP [cytosol] + Glycyl-L-methionine [cytosol] + H+ [cytosol] + phosphate [cytosol]
   Genes: (SaO11_00880 or SaO11_00876) or (SaO11_00874 or SaO11_00882) or (SaO11_00879 or SaO11_00875) or SaO11_02259 or (SaO11_00878 or SaO11_00877 or SaO11_00182)

Subsystem: Transport, extracellular